A KEGG organism pathway
Organism: Ruegeria sp. AD91A (Prokaryotes > Bacteria > Alphaproteobacteria > Ruegeria)
Genes are placed on KEGG's reference pathway by orthology. The organism may not use every step.

Reactions:
* 1-Hydroxymethylnaphthalene => 1-Naphthaldehyde. 1-Hydroxymethylnaphthalene + NAD+ <=> 1-Naphthaldehyde + NADH + H+ (R06917, EC 1.1.1.1). Catalysed by S-(hydroxymethyl)glutathione dehydrogenase / alcohol dehydrogenase: D1823_15730, D1823_18580; alcohol dehydrogenase, propanol-preferring: adhP (D1823_02425).
* (2-Naphthyl)methanol => 2-Naphthaldehyde. (2-Naphthyl)methanol + NAD+ <=> 2-Naphthaldehyde + NADH + H+ (R06927, EC 1.1.1.1). Catalysed by S-(hydroxymethyl)glutathione dehydrogenase / alcohol dehydrogenase: D1823_15730, D1823_18580; alcohol dehydrogenase, propanol-preferring: adhP.

Name of this pathway: Naphthalene degradation - Ruegeria sp. AD91A
KEGG pathway rua00626
Class: Metabolism > Xenobiotics biodegradation and metabolism
